One subsystem of Model Exported from COBRA Toolbox (hongzhonglu/yeast_GEM_multi_omics_analysis), a genome-scale metabolic model of Saccharomyces cerevisiae S288C: 30 reactions and 5 genes.

1. (1->3)-beta-D-glucan transport
   (1->3)-beta-D-glucan (s_0001) <-> (1->3)-beta-D-glucan (s_0002)  (cytoplasm)

2. choline transport
   choline (s_0511) <-> choline (s_0512)  (cytoplasm)
   Genes: HNM1 [YGL077C] or PNS1 [YOR161C]

3. ATP transport, cytoplasm-cell envelope
   ATP (s_0434) <-> ATP (s_2856)  (cytoplasm)

4. ADP transport, cytoplasm-cell envelope
   ADP (s_0394) <-> ADP (s_3324)  (cytoplasm)

5. H+ transport, cytoplasm-cell envelope
   H+ (s_0794) <-> H+ (s_0793)  (cytoplasm)

6. phosphate transport, cytoplasm-cell envelope
   phosphate (s_1322) <-> phosphate (s_3536)  (cytoplasm)
   Genes: PHO87 [YCR037C] or PHO90 [YJL198W] or PHO84 [YML123C]

7. palmitate transport, cell envelope-cytoplasm
   palmitate (s_3463) <-> palmitate (s_1286)  (cytoplasm)

8. palmitoleate transport, cell envelope-cytoplasm
   palmitoleate (s_3451) <-> palmitoleate (s_1293)  (cytoplasm)

9. stearate transport, cell envelope-cytoplasm
   stearate (s_3464) <-> stearate (s_1449)  (cytoplasm)

10. oleate transport, cell envelope-cytoplasm
   oleate (s_3459) <-> oleate (s_1260)  (cytoplasm)

11. icosanoyl-CoA transport, cell envelope-cytoplasm
   icosanoyl-CoA (s_2861) <-> icosanoyl-CoA (s_2878)  (cytoplasm)

12. docosanoyl-CoA transport, cell envelope-cytoplasm
   docosanoyl-CoA (s_2863) <-> docosanoyl-CoA (s_2880)  (cytoplasm)

13. tetracosanoyl-CoA transport, cell envelope-cytoplasm
   tetracosanoyl-CoA (s_2865) <-> tetracosanoyl-CoA (s_1479)  (cytoplasm)

14. hexacosanoyl-CoA transport, cell envelope-cytoplasm
   hexacosanoyl-CoA (s_2867) <-> hexacosanoyl-CoA (s_0816)  (cytoplasm)

15. 1-phosphatidyl-1D-myo-inositol 4,5-bisphosphate (1-16:0, 2-16:1) transport, cell envelope-cytoplasm
   1-phosphatidyl-1D-myo-inositol 4,5-bisphosphate (1-16:0, 2-16:1) (s_3408) <-> 1-phosphatidyl-1D-myo-inositol 4,5-bisphosphate (1-16:0, 2-16:1) (s_3496)  (cytoplasm)

16. 1-phosphatidyl-1D-myo-inositol 4,5-bisphosphate (1-16:1, 2-16:1) transport, cell envelope-cytoplasm
   1-phosphatidyl-1D-myo-inositol 4,5-bisphosphate (1-16:1, 2-16:1) (s_3409) <-> 1-phosphatidyl-1D-myo-inositol 4,5-bisphosphate (1-16:1, 2-16:1) (s_3499)  (cytoplasm)

17. 1-phosphatidyl-1D-myo-inositol 4,5-bisphosphate (1-18:0, 2-16:1) transport, cell envelope-cytoplasm
   1-phosphatidyl-1D-myo-inositol 4,5-bisphosphate (1-18:0, 2-16:1) (s_3410) <-> 1-phosphatidyl-1D-myo-inositol 4,5-bisphosphate (1-18:0, 2-16:1) (s_3501)  (cytoplasm)

18. 1-phosphatidyl-1D-myo-inositol 4,5-bisphosphate (1-18:1, 2-16:1) transport, cell envelope-cytoplasm
   1-phosphatidyl-1D-myo-inositol 4,5-bisphosphate (1-18:1, 2-16:1) (s_3411) <-> 1-phosphatidyl-1D-myo-inositol 4,5-bisphosphate (1-18:1, 2-16:1) (s_3503)  (cytoplasm)

19. 1-phosphatidyl-1D-myo-inositol 4,5-bisphosphate (1-16:0, 2-18:1) transport, cell envelope-cytoplasm
   1-phosphatidyl-1D-myo-inositol 4,5-bisphosphate (1-16:0, 2-18:1) (s_3412) <-> 1-phosphatidyl-1D-myo-inositol 4,5-bisphosphate (1-16:0, 2-18:1) (s_3505)  (cytoplasm)

20. 1-phosphatidyl-1D-myo-inositol 4,5-bisphosphate (1-16:1, 2-18:1) transport, cell envelope-cytoplasm
   1-phosphatidyl-1D-myo-inositol 4,5-bisphosphate (1-16:1, 2-18:1) (s_3413) <-> 1-phosphatidyl-1D-myo-inositol 4,5-bisphosphate (1-16:1, 2-18:1) (s_3507)  (cytoplasm)

21. 1-phosphatidyl-1D-myo-inositol 4,5-bisphosphate (1-18:0, 2-18:1) transport, cell envelope-cytoplasm
   1-phosphatidyl-1D-myo-inositol 4,5-bisphosphate (1-18:0, 2-18:1) (s_3414) <-> 1-phosphatidyl-1D-myo-inositol 4,5-bisphosphate (1-18:0, 2-18:1) (s_3509)  (cytoplasm)

22. 1-phosphatidyl-1D-myo-inositol 4,5-bisphosphate (1-18:1, 2-18:1) transport, cell envelope-cytoplasm
   1-phosphatidyl-1D-myo-inositol 4,5-bisphosphate (1-18:1, 2-18:1) (s_3415) <-> 1-phosphatidyl-1D-myo-inositol 4,5-bisphosphate (1-18:1, 2-18:1) (s_3511)  (cytoplasm)

23. 1-phosphatidyl-1D-myo-inositol 4-phosphate (1-16:0, 2-16:1) transport, cell envelope-cytoplasm
   1-phosphatidyl-1D-myo-inositol 4-phosphate (1-16:0, 2-16:1) (s_3325) <-> 1-phosphatidyl-1D-myo-inositol 4-phosphate (1-16:0, 2-16:1) (s_3576)  (cytoplasm)

24. 1-phosphatidyl-1D-myo-inositol 4-phosphate (1-16:1, 2-16:1) transport, cell envelope-cytoplasm
   1-phosphatidyl-1D-myo-inositol 4-phosphate (1-16:1, 2-16:1) (s_3327) <-> 1-phosphatidyl-1D-myo-inositol 4-phosphate (1-16:1, 2-16:1) (s_3577)  (cytoplasm)

25. 1-phosphatidyl-1D-myo-inositol 4-phosphate (1-18:0, 2-16:1) transport, cell envelope-cytoplasm
   1-phosphatidyl-1D-myo-inositol 4-phosphate (1-18:0, 2-16:1) (s_3329) <-> 1-phosphatidyl-1D-myo-inositol 4-phosphate (1-18:0, 2-16:1) (s_3578)  (cytoplasm)

26. 1-phosphatidyl-1D-myo-inositol 4-phosphate (1-18:1, 2-16:1) transport, cell envelope-cytoplasm
   1-phosphatidyl-1D-myo-inositol 4-phosphate (1-18:1, 2-16:1) (s_3331) <-> 1-phosphatidyl-1D-myo-inositol 4-phosphate (1-18:1, 2-16:1) (s_3579)  (cytoplasm)

27. 1-phosphatidyl-1D-myo-inositol 4-phosphate (1-16:0, 2-18:1) transport, cell envelope-cytoplasm
   1-phosphatidyl-1D-myo-inositol 4-phosphate (1-16:0, 2-18:1) (s_3333) <-> 1-phosphatidyl-1D-myo-inositol 4-phosphate (1-16:0, 2-18:1) (s_3580)  (cytoplasm)

28. 1-phosphatidyl-1D-myo-inositol 4-phosphate (1-16:1, 2-18:1) transport, cell envelope-cytoplasm
   1-phosphatidyl-1D-myo-inositol 4-phosphate (1-16:1, 2-18:1) (s_3335) <-> 1-phosphatidyl-1D-myo-inositol 4-phosphate (1-16:1, 2-18:1) (s_3581)  (cytoplasm)

29. 1-phosphatidyl-1D-myo-inositol 4-phosphate (1-18:0, 2-18:1) transport, cell envelope-cytoplasm
   1-phosphatidyl-1D-myo-inositol 4-phosphate (1-18:0, 2-18:1) (s_3337) <-> 1-phosphatidyl-1D-myo-inositol 4-phosphate (1-18:0, 2-18:1) (s_3582)  (cytoplasm)

30. 1-phosphatidyl-1D-myo-inositol 4-phosphate (1-18:1, 2-18:1) transport, cell envelope-cytoplasm
   1-phosphatidyl-1D-myo-inositol 4-phosphate (1-18:1, 2-18:1) (s_3339) <-> 1-phosphatidyl-1D-myo-inositol 4-phosphate (1-18:1, 2-18:1) (s_3583)  (cytoplasm)

Genes: HNM1, PNS1, PHO87, PHO90, PHO84

Subsystem: Transport [c, ce]